Isoleucine degradation in Nitrosococcus oceani ATCC 19707
Subsystem of Nitrosococcus_oceani_ATCC_19707_SEED_model (yw595/SEED), a genome-scale metabolic model of Nitrosococcus oceani ATCC 19707. It holds 8 reactions and 9 genes.

reaction | equation | compartment | EC | gene rule | PMID
rxn01575: L-Isoleucine:2-oxoglutarate aminotransferase | 2-Oxoglutarate + L-Isoleucine <=> L-Glutamate + 3MOP | cytosol | 2.6.1.42 | peg.929 | -
rxn07434 | TPP + H+ + 3MOP => CO2 + 2-Methyl-1-hydroxybutyl-TPP | cytosol | 1.2.4.4 | peg.1938 and peg.1939 | -
rxn07435 | Lipoamide + 2-Methyl-1-hydroxybutyl-TPP <=> TPP + S-(2-Methylbutanoyl)-dihydrolipoamide-E | cytosol | 1.2.4.4 | peg.1938 and peg.1939 | -
rxn06335: (S)-2-methylbutanoyl-CoA:enzyme N6-(dihydrolipoyl)lysine | Dihydrolipoamide + 2-Methylbutyryl-CoA <=> CoA + S-(2-Methylbutanoyl)-dihydrolipoamide-E | cytosol | 2.3.1.168 | peg.1748 | -
rxn02934: (2S,3S)-3-Hydroxy-2-methylbutanoyl-CoA hydro-liase | 2-methyl-3-hydroxy-butyryl-CoA <=> H2O + Tiglyl-CoA | cytosol | 4.2.1.17 | (peg.2859) or (peg.587) | -
rxn02933: (2S,3S)-3-hydroxy-2-methylbutanoyl-CoA:NAD+ oxidoreductase | NAD + 2-methyl-3-hydroxy-butyryl-CoA <=> NADH + H+ + 2-Methylacetoacetyl-CoA | cytosol | 1.1.1.35 | (peg.2859) or (peg.587) | -
rxn00676: Propanoyl-CoA:acetyl-CoA C-acyltransferase | Acetyl-CoA + Propionyl-CoA <=> CoA + 2-Methylacetoacetyl-CoA | cytosol | 2.3.1.16 | (peg.2860) or (peg.588) | -
rxn02268: (S)-2-methylbutanoyl-CoA:oxygen 2,3-oxidoreductase | O2 + 2 2-Methylbutyryl-CoA => 2 H2O + 2 Tiglyl-CoA | cytosol | 1.3.99.2 | peg.2861 | -

Genes: peg.929, peg.1938, peg.1939, peg.1748, peg.2859, peg.587, peg.2860, peg.588, peg.2861